EMBL GEMs Anaerosporobacter mobilis DSM 15930: Amino acids and related molecules
Organism: Anaerosporobacter mobilis DSM 15930
7 reactions and 4 genes.
The model file names no subsystems; reactions are grouped by the subsystem or pathway that their identifiers have in BiGG, VMH, KEGG or MetaCyc, so a group may be only a fragment of its pathway.

- L-Glutamate + 3-(Imidazol-4-yl)-2-oxopropyl phosphate → 2-Oxoglutarate + H+ + L-Histidinol phosphate in the cytosol. Histidinol phosphate transaminase (EC 2.6.1.9), encoded by WP_073284954.1.
- N2-Acetyl-L-ornithine + L-Glutamate ⇌ N-Acetyl-L-glutamate + L Ornithine in the cytosol. Ornithine transacetylase (EC 2.3.1.35), no gene assigned.
- H+ + H2O + 1-(5-Phosphoribosyl)-AMP → 1-(5-Phosphoribosyl)-5-[(5-phosphoribosylamino)methylideneamino]imidazole-4-carboxamide in the cytosol. Phosphoribosyl AMP cyclohydrolase (EC 3.5.4.19), encoded by WP_073284419.1.
- O-Succinyl-L-homoserine + Methanethiol → H+ + L-Methionine + Succinate in the cytosol. O succinylhomoserine lyase  methanethiol (EC 4.2.99.9), encoded by WP_073282057.1.
- Hydrogen peroxide + L-Methionine → H2O + L methionine R oxide in the cytosol. L methionine R oxide  H2O2, encoded by WP_073282710.1.
- Reduced thioredoxin + L methionine R oxide → H2O + L-Methionine + Oxidized thioredoxin in the cytosol. L methionine R oxide reductase  trdrd, encoded by WP_073282710.1.
- L-Cysteine + H2O → H+ + Hydrogen sulfide + Ammonium + Pyruvate in the cytosol. Tryptophanase  L cysteine (EC 4.4.1.1, 4.4.1.28, 4.4.1.8), encoded by WP_073282057.1.

Genes: WP_073284954.1, WP_073282710.1, WP_073284419.1, WP_073282057.1